Valine, leucine, and isoleucine metabolism in Homo sapiens
Subsystem of reconA (resendislab/Modeling_Heterogeneity_Cancer_Metabolism_MICOM), a genome-scale metabolic model of Homo sapiens. It holds 16 reactions and 20 genes.

- 2-methyl-3-oxopropanoate + L-glutamate(1-) ⇌ 2-oxoglutarate(2-) + (S)-3-aminoisobutyric acid in the mitochondrion. L-3-aminoisobutyrate transaminase, mitochondrial (EC 2.6.19.4), no gene assigned.
- 2-oxoglutarate(2-) + L-isoleucine ⇌ L-glutamate(1-) + 3-methyl-2-oxovalerate in the mitochondrion. isoleucine transaminase, mitochondrial (EC 2.6.1.42), encoded by BCAT2 [HGNC:977]. PMID 6933702, 9165094.
- coenzyme A(4-) + NAD(1-) + 3-methyl-2-oxovalerate → carbon dioxide + NADH(2-) + 2-methylbutanoyl-CoA(4-) in the mitochondrion. 2-oxoisovalerate dehydrogenase (acylating; 3-methyl-2-oxopentanoate), mitochondrial (EC 1.8.1.4), encoded by (DBT [HGNC:2698] and HGNC:HGNC:987 and BCKDHA [HGNC:986] and HGNC:HGNC:2898) or (DBT [HGNC:2698] and HGNC:HGNC:2898 and HGNC:HGNC:987 and BCKDHA [HGNC:986]). PMID 1429740, 2914958.
- 2-methylbutanoyl-CoA(4-) + FAD → 2-methylcrotonoyl-CoA(4-) + FADH2(2-) in the mitochondrion. acyl-CoA dehydrogenase (2-methylbutanoyl-CoA), mitochondrial (EC 1.3.99.12), encoded by ACADM [HGNC:89] or ACADSB [HGNC:91]. PMID 11013134.
- water + 2-methylcrotonoyl-CoA(4-) ⇌ (2S,3S)-3-hydroxy-2-methylbutanoyl-CoA(4-) in the mitochondrion. 2-Methylprop-2-enoyl-CoA (2-Methylbut-2-enoyl-CoA), mitochondrial (EC 4.2.1.17), encoded by ECHS1 [HGNC:3151] or (HADHA [HGNC:4801] and HADHB [HGNC:4803]). PMID 9073515. MM. based on assigned short chain enoyl-CoA hydratase activity
- NAD(1-) + (2S,3S)-3-hydroxy-2-methylbutanoyl-CoA(4-) ⇌ proton + NADH(2-) + 2-methylacetoacetyl-CoA(4-) in the mitochondrion. 3-hydroxyacyl-CoA dehydrogenase (2-Methylacetoacetyl-CoA), mitochondrial (EC 1.1.1.35), encoded by EHHADH [HGNC:3247] or HADH [HGNC:4799] or HSD17B10 [HGNC:4800]. PMID 12872843. MM. inborn deficiency enzyme causes accumulation of substrate 3-hydroxy-2-methylbutyric acid
- coenzyme A(4-) + 2-methylacetoacetyl-CoA(4-) ⇌ acetyl-CoA(4-) + propionyl-CoA(4-) in the mitochondrion. acetyl-CoA C-acetyltransferase, mitochondrial (EC 2.3.1.9), encoded by HADHB [HGNC:4803] or ACAA2 [HGNC:83] or ACAT1 [HGNC:93]. PMID 676035. MM. 2-Methyl-3-acetoacetyl-CoA excreted into urine for patients with disease deficiency
- NAD(1-) + 3-hydroxy-2-isobutyrate ⇌ proton + NADH(2-) + 2-methyl-3-oxopropanoate in the mitochondrion. 3-hydroxyisobutyrate dehydrogenase, mitochondrial (EC 1.1.1.31), encoded by HIBADH [HGNC:4907]. PMID 7527207.
- coenzyme A(4-) + NAD(1-) + 2-methyl-3-oxopropanoate → proton + NADH(2-) + (R)-methylmalonyl-CoA(5-) in the mitochondrion. malonate-semialdehyde dehydrogenase (acetylating), mitochondrial (EC 1.2.1.18), no gene assigned. PMID 1527093. MM. biochemical activity measured in rat, sequence similarity found in human
- (R)-methylmalonyl-CoA(5-) ⇌ succinyl-CoA(5-) in the mitochondrion. methylmalonyl-CoA mutase (EC 5.4.99.2), encoded by MMUT [HGNC:7526]. PMID 8990001.
- acetoacetate + succinyl-CoA(5-) → acetoacetyl-CoA(4-) + succinate(2-) in the mitochondrion. 3-oxoacid CoA-transferase (EC 2.8.3.5), encoded by OXCT2 [HGNC:18606] or OXCT1 [HGNC:8527]. PMID 10964512, 11756565.
- 2-oxoglutarate(2-) + L-valine ⇌ L-glutamate(1-) + 3-methyl-2-oxobutanoate in the mitochondrion. valine transaminase, mitochondiral (EC 2.6.1.42), encoded by BCAT2 [HGNC:977]. PMID 6933702, 9165094.
- coenzyme A(4-) + NAD(1-) + 3-methyl-2-oxobutanoate → carbon dioxide + NADH(2-) + isobutyryl-CoA(4-) in the mitochondrion. 2-oxoisovalerate dehydrogenase (acylating; 3-methyl-2-oxobutanoate), mitochondrial (EC 1.8.1.4), encoded by (DBT [HGNC:2698] and HGNC:HGNC:987 and BCKDHA [HGNC:986] and HGNC:HGNC:2898) or (DBT [HGNC:2698] and HGNC:HGNC:2898 and HGNC:HGNC:987 and BCKDHA [HGNC:986]). PMID 1429740, 2914958.
- FAD + isobutyryl-CoA(4-) → FADH2(2-) + methacrylyl-CoA in the mitochondrion. acyl-CoA dehydrogenase (isobutyryl-CoA), mitochondrial (EC 1.3.99.12), encoded by ACAD8 [HGNC:87] or ACADM [HGNC:89]. PMID 11013134.
- water + methacrylyl-CoA ⇌ 3-hydroxy-2-methylpropanoyl-CoA in the mitochondrion. 3-hydroxyacyl-CoA dehydratase (3-hydroxyisobutyryl-CoA) (mitochondria) (EC 4.2.1.17), encoded by ECHS1 [HGNC:3151] or (HADHA [HGNC:4801] and HADHB [HGNC:4803]). PMID 9073515. MM. based on assigned short chain enoyl-CoA hydratase activity
- water + 3-hydroxy-2-methylpropanoyl-CoA → proton + coenzyme A(4-) + 3-hydroxy-2-isobutyrate in the mitochondrion. 3-hydroxyisobutyryl-CoA hydrolase, mitochondrial (EC 3.1.2.4), no gene assigned. PMID 8824301.

Genes: HADHB, ACAA2, ACAT1, ACADM, ACADSB, ACAD8, ECHS1, HADHA, EHHADH, HADH, HSD17B10, HIBADH, BCAT2, MMUT, OXCT2, OXCT1, DBT, HGNC:HGNC:987, BCKDHA, HGNC:HGNC:2898